Model Exported from COBRA Toolbox (hongzhonglu/yeast_GEM_multi_omics_analysis): Glycine, serine and threonine metabolism
Organism: Saccharomyces cerevisiae S288C
27 reactions and 22 genes.

1. aspartate kinase (r_0215)
   ATP + L-aspartate => 4-phospho-L-aspartate + ADP  (cytoplasm)
   Genes: HOM3 [YER052C]

2. aspartate-semialdehyde dehydrogenase (r_0219)
   4-phospho-L-aspartate + H+ + NADPH => L-aspartate 4-semialdehyde + NADP(+) + phosphate  (cytoplasm)
   Genes: HOM2 [YDR158W]

3. homoserine dehydrogenase (NADH) (r_0546)
   H+ + L-aspartate 4-semialdehyde + NADH => L-homoserine + NAD  (cytoplasm)
   Genes: HOM6 [YJR139C]

4. homoserine kinase (r_0548)
   ATP + L-homoserine => ADP + H+ + O-phospho-L-homoserine  (cytoplasm)
   Genes: THR1 [YHR025W]

5. threonine synthase (r_1041)
   H2O + O-phospho-L-homoserine => L-threonine + phosphate  (cytoplasm)
   Genes: THR4 [YCR053W]

6. L-threonine deaminase (r_0692)
   L-threonine => 2-oxobutanoate + ammonium  (cytoplasm)
   Genes: CHA1 [YCL064C]

7. threonine aldolase (r_1040)
   L-threonine => acetaldehyde + L-glycine  (cytoplasm)
   Genes: GLY1 [YEL046C]

8. glycine hydroxymethyltransferase (r_0502)
   L-serine + THF <=> 5,10-methylenetetrahydrofolate + H2O + L-glycine  (cytoplasm)
   Genes: SHM2 [YLR058C]
   Note: alternative MetaNetX ID MNXR124474 (PR #220)

9. homoserine dehydrogenase (NADP) (r_0547)
   H+ + L-aspartate 4-semialdehyde + NADPH => L-homoserine + NADP(+)  (cytoplasm)
   Genes: HOM6 [YJR139C]

10. L-allo-threonine dehydrogenase (r_0676)
   L-allothreonine + NADP(+) <=> H+ + L-2-amino-3-oxobutanoate + NADPH  (cytoplasm)
   Genes: ORA1 [YMR226C]

11. glycine C-acetyltransferase (r_0500)
   CoA + L-2-amino-3-oxobutanoate => acetyl-CoA + L-glycine  (cytoplasm)

12. L-2-amino-3-oxobutanoate decarboxylation (spontaneous) (r_1872)
   H+ + L-2-amino-3-oxobutanoate => aminoacetone + CO2  (cytoplasm)

13. Aminoacetone:oxygen oxidoreductase(deaminating)(flavin-containing) (r_0200)
   aminoacetone + H2O + oxygen => ammonium + hydrogen peroxide + methylglyoxal  (cytoplasm)

14. L-serine dehydrogenase (r_0690)
   L-serine + NADP(+) => H+ + L-alpha-formylglycine + NADPH  (cytoplasm)
   Genes: ORA1 [YMR226C]

15. glycine hydroxymethyltransferase (r_0503)
   L-serine + THF <=> 5,10-methylenetetrahydrofolate + H2O + L-glycine  (cytoplasm)
   Genes: SHM1 [YBR263W]
   Note: alternative MetaNetX ID MNXR124474 (PR #220)

16. glycine cleavage system (r_0501)
   L-glycine + NAD + THF => 5,10-methylenetetrahydrofolate + ammonium + CO2 + NADH  (cytoplasm)
   Genes: GCV3 [YAL044C] and GCV1 [YDR019C] and LPD1 [YFL018C] and GCV2 [YMR189W]

17. glycine-cleavage complex (lipoamide) (r_0505)
   dihydrolipoamide + NAD => H+ + lipoamide + NADH  (cytoplasm)
   Genes: (GCV3 [YAL044C] and GCV1 [YDR019C] and LPD1 [YFL018C] and GCV2 [YMR189W]) or (KGD2 [YDR148C] and LPD1 [YFL018C] and KGD1 [YIL125W])

18. L-allo-threonine aldolase (r_0675)
   L-allothreonine => acetaldehyde + L-glycine  (cytoplasm)
   Genes: GLY1 [YEL046C]

19. L-threonine deaminase (r_0693)
   L-threonine => 2-oxobutanoate + ammonium  (cytoplasm)
   Genes: ILV1 [YER086W]

20. phosphoglycerate dehydrogenase (r_0891)
   3-phosphonato-D-glycerate(3-) + NAD => 3-phospho-hydroxypyruvate + H+ + NADH  (cytoplasm)
   Genes: SER3 [YER081W] or SER33 [YIL074C]

21. phosphoserine transaminase (r_0918)
   3-phospho-hydroxypyruvate + L-glutamate => 2-oxoglutarate + 3-phospho-serine  (cytoplasm)
   Genes: SER1 [YOR184W]

22. phosphoglycerate dehydrogenase (r_4570)
   NAD + 2-hydroxyglutarate <=> 2-oxoglutarate + H+ + NADH  (cytoplasm)
   Genes: SER33 [YIL074C] or SER3 [YER081W]
   Note: metabolites observed in metabolomics data (PR #156)

23. phosphoserine phosphatase (L-serine) (r_0917)
   3-phospho-serine + H2O => L-serine + phosphate  (cytoplasm)
   Genes: SER2 [YGR208W]

24. cystathionine beta-synthase (r_0309)
   L-homocysteine + L-serine => H2O + L-cystathionine  (cytoplasm)
   Genes: CYS4 [YGR155W]

25. L-serine deaminase (r_0689)
   L-serine => ammonium + pyruvate  (cytoplasm)
   Genes: CHA1 [YCL064C]

26. acid phosphatase / phosphotransferase (r_4344)
   H2O + O-phospho-L-threonine => L-threonine + phosphate  (cytoplasm)

27. D-O-Phosphoserine phosphohydrolase (r_4407)
   H2O + O-phosphonatooxy-D-serine(2-) <=> phosphate + D-Serine  (cytoplasm)

Genes: HOM3, HOM2, CYS4, GCV3, GCV1, LPD1, GCV2, SHM2, SHM1, KGD2, KGD1, HOM6, THR1, GLY1, ORA1, CHA1, ILV1, SER3, SER33, SER2, SER1, THR4